One subsystem of 879307.3 (emmamglass/bacterialvaginosis_interactions), a genome-scale metabolic model of Gardnerella vaginalis 315-A: 10 reactions and 11 genes.
The model file names no subsystems; reactions are grouped by the subsystem or pathway that their identifiers have in BiGG, VMH, KEGG or MetaCyc, so a group may be only a fragment of its pathway.
Identifiers like mka:MK0192 are KEGG genes, often of other species, which seem to stand in for this genome's matching genes.

1. Magnesium-protoporphyrin IX chelatase, EC 6.6.1.1
   Mg + Protoporphyrin + H2O + ATP <-> Mg-protoporphyrin IX + ADP + Phosphate + 3 H+  (cytosol)
   Genes: mka:MK0192 or ssan:NX02_18490

2. S-Adenosyl-L-Methionine:Cobalt-Precorrin-5B (C1)-Methyltransferase, EC 2.1.1.195
   S-Adenosyl-L-methionine + Cobalt-precorrin 5B <-> S-Adenosyl-homocysteine + Cobalt-precorrin 6 + H+  (cytosol)
   Genes: fpra:CG447_11805 or pth:PTH_0951

3. Coproporphyrinogen-Iii:S-Adenosyl-L-Methionine Oxidoreductase(Decarboxylating), EC 1.3.98.3, 1.3.99.22
   CoproporphyrinogenIII + 2 S-Adenosyl-L-methionine <-> 2 L-Methionine + ProtoporphyrinogenIX + 2 5'-Deoxyadenosine + 2 CO2  (cytosol)
   Genes: dfo:Dform_00671

4. Anaerobic Cobalt Chelatase, EC 4.99.1.3
   Co2+ + Sirohydrochlorin <-> Cobalt-precorrin 2 + 2 H+  (cytosol)
   Genes: kal:KALB_1452

5. adenosylcobyric acid synthase (glutamine-hydrolysing), EC 6.3.5.10
   Adenosyl cobyrinate diamide + 4 H2O + 4 ATP + 4 L-Glutamine <-> Adenosylcobyric acid + 4 ADP + 4 Phosphate + 4 L-Glutamate + 4 H+  (cytosol)
   Genes: fpra:CG447_11875

6. CobT, EC 2.4.2.21
   Dimethylbenzimidazole + Nicotinate ribonucleotide <-> H+ + Niacin + alpha-Ribazole 5'-phosphate  (cytosol)
   Genes: bpsa:BBU_1201

7. alpha-ribazole 5-phosphate phosphatase, EC 3.1.3.73
   alpha-Ribazole 5'-phosphate + H2O -> alpha-Ribazole + Phosphate  (cytosol)
   Genes: cjk:jk0669

8. 3-vinylbacteriochlorophyllide-a:ferredoxin oxidoreductase
   Chlorophyllide + 2 H+ + Reducedferredoxin <-> 2-deacetyl-2-vinyl bacteriochlorophyllide a + Oxidizedferredoxin  (cytosol)
   Genes: paa:Paes_1535

9. 3-hydroxyethylbacteriochlorophyllide-a:ferredoxin oxidoreductase
   2-devinyl-2-hydroxyethylchlorophyllide a + 2 H+ + Reducedferredoxin <-> 3-Hydroxyethylbacteriochlorophyllide a + Oxidizedferredoxin  (cytosol)
   Genes: paa:Paes_1535

10. (S)-4-Amino-5-oxopentanoate 4,5-aminomutase, EC 5.4.3.8
   L-Glutamate1-semialdehyde <-> 5-Aminolevulinate  (cytosol)
   Genes: ckp:ckrop_1905

Subsystem: Porphyrin and chlorophyll metabolism